A KEGG organism pathway
Organism: Francisella philomiragia O#319-029 (Prokaryotes > Bacteria > other Gammaproteobacteria > Francisella)
Projected from a reference pathway through KEGG orthologs, so not all of it need apply to this organism.

[Reaction sequence 1 (genes listed for only part of it)]
(1) D-Glyceraldehyde 3-phosphate + Pyruvate <=> 1-Deoxy-D-xylulose 5-phosphate. Pyruvate + D-Glyceraldehyde 3-phosphate <=> 1-Deoxy-D-xylulose 5-phosphate + CO2 (R05636, EC 2.2.1.7). Catalysed by 1-deoxy-D-xylulose-5-phosphate synthase: dxs (BF30_1996).
(2) 1-Deoxy-D-xylulose 5-phosphate => 2-C-Methyl-D-erythritol 4-phosphate. 2-C-Methyl-D-erythritol 4-phosphate + NADP+ <=> 1-Deoxy-D-xylulose 5-phosphate + NADPH + H+ (R05688, EC 1.1.1.267). Catalysed by 1-deoxy-D-xylulose-5-phosphate reductoisomerase: dxr (BF30_1441).
(3) 2-C-Methyl-D-erythritol 4-phosphate => 4-(Cytidine 5'-diphospho)-2-C-methyl-D-erythritol. 2-C-Methyl-D-erythritol 4-phosphate + CTP <=> 4-(Cytidine 5'-diphospho)-2-C-methyl-D-erythritol + Diphosphate (R05633, EC 2.7.7.60). Catalysed by 2-C-methyl-D-erythritol 4-phosphate cytidylyltransferase: ispD (BF30_393).
(4) 4-(Cytidine 5'-diphospho)-2-C-methyl-D-erythritol => 2-Phospho-4-(cytidine 5'-diphospho)-2-C-methyl-D-erythritol. 4-(Cytidine 5'-diphospho)-2-C-methyl-D-erythritol + ATP <=> 2-Phospho-4-(cytidine 5'-diphospho)-2-C-methyl-D-erythritol + ADP (R05634, EC 2.7.1.148). Catalysed by 4-diphosphocytidyl-2-C-methyl-D-erythritol kinase: ispE (BF30_883).
(5) 2-Phospho-4-(cytidine 5'-diphospho)-2-C-methyl-D-erythritol => 2-C-Methyl-D-erythritol 2,4-cyclodiphosphate. 2-Phospho-4-(cytidine 5'-diphospho)-2-C-methyl-D-erythritol <=> 2-C-Methyl-D-erythritol 2,4-cyclodiphosphate + CMP (R05637, EC 4.6.1.12). Catalysed by 2-C-methyl-D-erythritol 2,4-cyclodiphosphate synthase: ispF (BF30_1765).
(6) 2-C-Methyl-D-erythritol 2,4-cyclodiphosphate => 1-Hydroxy-2-methyl-2-butenyl 4-diphosphate. 2-C-Methyl-D-erythritol 2,4-cyclodiphosphate + 2 Reduced ferredoxin <=> 1-Hydroxy-2-methyl-2-butenyl 4-diphosphate + H2O + 2 Oxidized ferredoxin (R08689, EC 1.17.7.1). Catalysed by (E)-4-hydroxy-3-methylbut-2-enyl-diphosphate synthase: ispG (BF30_204). Alternatively: 1-Hydroxy-2-methyl-2-butenyl 4-diphosphate + H2O + Oxidized flavodoxin <=> 2-C-Methyl-D-erythritol 2,4-cyclodiphosphate + Reduced flavodoxin (R10859, EC 1.17.7.3). Catalysed by (E)-4-hydroxy-3-methylbut-2-enyl-diphosphate synthase: ispG.
(7) 1-Hydroxy-2-methyl-2-butenyl 4-diphosphate => Isopentenyl diphosphate. 1-Hydroxy-2-methyl-2-butenyl 4-diphosphate + 2 Reduced ferredoxin + 2 H+ <=> Isopentenyl diphosphate + 2 Oxidized ferredoxin + H2O (R05884, EC 1.17.7.4). Catalysed by 4-hydroxy-3-methylbut-2-en-1-yl diphosphate reductase: ispH (BF30_669).
(8) Isopentenyl diphosphate <=> Dimethylallyl diphosphate. Reaction R01123. No gene is listed for this step.

[Reaction sequence 2 (genes listed for only part of it)]
(1) Dimethylallyl diphosphate + Isopentenyl diphosphate => Geranyl diphosphate. Dimethylallyl diphosphate + Isopentenyl diphosphate <=> Diphosphate + Geranyl diphosphate (R01658, EC 2.5.1.1). Catalysed by farnesyl diphosphate synthase: BF30_1452.
(2) Geranyl diphosphate + Isopentenyl diphosphate => trans,trans-Farnesyl diphosphate. Geranyl diphosphate + Isopentenyl diphosphate <=> Diphosphate + trans,trans-Farnesyl diphosphate (R02003, EC 2.5.1.10). Catalysed by farnesyl diphosphate synthase: BF30_1452.
(3) trans,trans-Farnesyl diphosphate + Isopentenyl diphosphate => Geranylgeranyl diphosphate. Reaction R02061. No gene is listed for this step.

[Further reactions]
* 1-Hydroxy-2-methyl-2-butenyl 4-diphosphate => Dimethylallyl diphosphate. Dimethylallyl diphosphate + 2 Oxidized ferredoxin + H2O <=> 1-Hydroxy-2-methyl-2-butenyl 4-diphosphate + 2 Reduced ferredoxin + 2 H+ (R08210, EC 1.17.7.4). Catalysed by 4-hydroxy-3-methylbut-2-en-1-yl diphosphate reductase: ispH.
* trans,trans-Farnesyl diphosphate => di-trans,poly-cis-Undecaprenyl diphosphate. trans,trans-Farnesyl diphosphate + 8 Isopentenyl diphosphate <=> di-trans,poly-cis-Undecaprenyl diphosphate + 8 Diphosphate (R06447, EC 2.5.1.31). Catalysed by undecaprenyl diphosphate synthase: uppS (BF30_795).
* trans,trans-Farnesyl diphosphate => all-trans-Octaprenyl diphosphate. trans,trans-Farnesyl diphosphate + 5 Isopentenyl diphosphate <=> all-trans-Octaprenyl diphosphate + 5 Diphosphate (R09248, EC 2.5.1.90). Catalysed by octaprenyl-diphosphate synthase: BF30_1973.

Name of this pathway: Terpenoid backbone biosynthesis - Francisella philomiragia O#319-029
KEGG pathway fpi00900
Class: Metabolism > Metabolism of terpenoids and polyketides
